One subsystem of Shewanella_baltica_S15_bc12__testmultiplegenomes_RAST_fbamodel_SEED_model (TheMEMOLab/SalmonMicrobialGenomeAtlas_SMGA), a genome-scale metabolic model of Shewanella baltica: 9 reactions and 8 genes.
The model file names no subsystems; reactions are grouped by the subsystem or pathway that their identifiers have in BiGG, VMH, KEGG or MetaCyc, so a group may be only a fragment of its pathway.

reaction | equation | compartment | EC | gene rule | PMID
5-methyltetrahydrofolate:NADP+ oxidoreductase | NADP + 5-Methyltetrahydrofolate ⇌ NADPH + H+ + 5-10-Methylenetetrahydrofolate | cytosol_0 | 1.5.1.20 | Shewanella_baltica_S15_bc12__testmultiplegenomes.RAST.CDS.4079 | -
5,10-methylenetetrahydrofolate:NADP+ oxidoreductase | NADP + 5-10-Methylenetetrahydrofolate ⇌ NADPH + 5-10-Methenyltetrahydrofolate | cytosol_0 | 1.5.1.5 | Shewanella_baltica_S15_bc12__testmultiplegenomes.RAST.CDS.1632 | -
5,10-Methenyltetrahydrofolate 5-hydrolase(decyclizing) | H2O + 5-10-Methenyltetrahydrofolate ⇌ H+ + 10-Formyltetrahydrofolate | cytosol_0 | 3.5.4.9 | Shewanella_baltica_S15_bc12__testmultiplegenomes.RAST.CDS.1632 | -
rxn03005 | 2 H+ + Tetrahydrofolate + N-Formyl-GAR ⇌ H2O + 5-10-Methenyltetrahydrofolate + GAR | cytosol_0 | 2.1.2.2 | Shewanella_baltica_S15_bc12__testmultiplegenomes.RAST.CDS.1835 | -
S Aminomethyldihydrolipoylprotein 6S tetrahydrofolate aminomethyltransferase ammonia forming | H2O + 5-10-Methenyltetrahydrofolate ⇌ H+ + 5-Formyltetrahydrofolate | cytosol_0 | 2.1.2.10 | Shewanella_baltica_S15_bc12__testmultiplegenomes.RAST.CDS.1156 | -
5-Formyltetrahydrofolate cyclo-ligase (ADP-forming) | ATP + 5-Formyltetrahydrofolate → ADP + Phosphate + 5-10-Methenyltetrahydrofolate | cytosol_0 | 6.3.3.2 | Shewanella_baltica_S15_bc12__testmultiplegenomes.RAST.CDS.684 | -
Formate:tetrahydrofolate ligase (ADP-forming) | ATP + Formate + Tetrahydrofolate → ADP + Phosphate + 10-Formyltetrahydrofolate | cytosol_0 | 6.3.4.3 | Shewanella_baltica_S15_bc12__testmultiplegenomes.RAST.CDS.545 | -
5,6,7,8-Tetrahydrofolate:NADP+ oxidoreductase | NADP + Tetrahydrofolate ⇌ NADPH + H+ + Dihydrofolate | cytosol_0 | 1.5.1.3 | Shewanella_baltica_S15_bc12__testmultiplegenomes.RAST.CDS.683 or Shewanella_baltica_S15_bc12__testmultiplegenomes.RAST.CDS.3471 | -
Dihydrofolate:NADP+ oxidoreductase | NADP + Dihydrofolate ⇌ NADPH + H+ + Folate | cytosol_0 | 1.5.1.3 | Shewanella_baltica_S15_bc12__testmultiplegenomes.RAST.CDS.683 or Shewanella_baltica_S15_bc12__testmultiplegenomes.RAST.CDS.3471 | -

Subsystem: One carbon pool by folate